RNA polymerase - Brucella abortus S19
KEGG pathway bmc03020
Organism: Brucella abortus S19 (Prokaryotes > Bacteria > Alphaproteobacteria > Brucella)
Genes are placed on KEGG's reference pathway by orthology. The organism may not use every step.
Class: Genetic Information Processing > Transcription

Genes:
BAbS19_I11790: DNA-directed RNA polymerase beta subunit [K03043; EC 2.7.7.6]
BAbS19_I11780: RNA polymerase, alpha subunit [K03046; EC 2.7.7.6]
BAbS19_I11470: RNA polymerase, alpha chain, bacterial and organelle [K03040; EC 2.7.7.6]
BAbS19_I06280: RNA polymerase, omega subunit [K03060; EC 2.7.7.6]
